Model Exported from COBRA Toolbox (emilpaulitz/PCM): MetaCyc:S-adenosyl-L-methionine salvage II
Organism: an organism or community that the file does not name
3 reactions and 1 gene.

reaction | equation | compartment | EC | gene rule | PMID
R00192: S-adenosyl-L-homocysteine hydrolase | H2O, water + Adenosylhomocysteine + 0.447846 prot_standard => Adenosine + Homocysteine | chloroplast | 3.13.2.1 | - | -
R04405: 5-Methyltetrahydropteroyltri-L-glutamate:L-homocysteine S-methyltransferase | 5-Methyltetrahydropteroyltri-L-glutamate + Homocysteine + 35.1352 prot_G01358 => L-Methionine + Tetrahydropteroyltri-L-glutamate | chloroplast | 2.1.1.14 | ATYo_0_5G28440 | -
R00177: ATP:L-methionine S-adenosyltransferase | H2O, water + Adenosine 5-triphosphate + L-Methionine + 0.447846 prot_standard => Orthophosphate + Diphosphate, Pyrophosphate + S-Adenosylmethionine | chloroplast | 2.5.1.6 | - | -